# Metabolic pathways - Azoarcus sp. DD4 (part 2 of 9)
KEGG pathway azr01100
Organism: Azoarcus sp. DD4 (Prokaryotes > Bacteria > Betaproteobacteria > Azoarcus)
Projected from a reference pathway through KEGG orthologs, so not all of it need apply to this organism.

[De novo purine biosynthesis, PRPP + glutamine => IMP (module M00048, complete in this genome)]
5. 2-(Formamido)-N1-(5'-phosphoribosyl)acetamidine <=> Aminoimidazole ribotide. ATP + 2-(Formamido)-N1-(5'-phosphoribosyl)acetamidine <=> ADP + Orthophosphate + Aminoimidazole ribotide (R04208, EC 6.3.3.1). Catalysed by phosphoribosylformylglycinamidine cyclo-ligase: CJ010_19360.
6. Aminoimidazole ribotide <=> 5-Carboxyamino-1-(5-phospho-D-ribosyl)imidazole. ATP + Aminoimidazole ribotide + HCO3- <=> ADP + Orthophosphate + 5-Carboxyamino-1-(5-phospho-D-ribosyl)imidazole (R07404, EC 6.3.4.18). Catalysed by 5-(carboxyamino)imidazole ribonucleotide synthase: CJ010_08615.
7. 5-Carboxyamino-1-(5-phospho-D-ribosyl)imidazole <=> 1-(5-Phospho-D-ribosyl)-5-amino-4-imidazolecarboxylate (R07405, EC 5.4.99.18). Catalysed by 5-(carboxyamino)imidazole ribonucleotide mutase: purE (CJ010_08610).
8. 1-(5-Phospho-D-ribosyl)-5-amino-4-imidazolecarboxylate <=> 1-(5'-Phosphoribosyl)-5-amino-4-(N-succinocarboxamide)-imidazole. ATP + 1-(5-Phospho-D-ribosyl)-5-amino-4-imidazolecarboxylate + L-Aspartate <=> ADP + Orthophosphate + 1-(5'-Phosphoribosyl)-5-amino-4-(N-succinocarboxamide)-imidazole (R04591, EC 6.3.2.6). Catalysed by phosphoribosylaminoimidazole-succinocarboxamide synthase: CJ010_18005.
9. 1-(5'-Phosphoribosyl)-5-amino-4-(N-succinocarboxamide)-imidazole <=> 1-(5'-Phosphoribosyl)-5-amino-4-imidazolecarboxamide. 1-(5'-Phosphoribosyl)-5-amino-4-(N-succinocarboxamide)-imidazole <=> Fumarate + 1-(5'-Phosphoribosyl)-5-amino-4-imidazolecarboxamide (R04559, EC 4.3.2.2). Catalysed by adenylosuccinate lyase: CJ010_05420.
10. 1-(5'-Phosphoribosyl)-5-amino-4-imidazolecarboxamide <=> 1-(5'-Phosphoribosyl)-5-formamido-4-imidazolecarboxamide. 10-Formyltetrahydrofolate + 1-(5'-Phosphoribosyl)-5-amino-4-imidazolecarboxamide <=> Tetrahydrofolate + 1-(5'-Phosphoribosyl)-5-formamido-4-imidazolecarboxamide (R04560, EC 2.1.2.3). Catalysed by phosphoribosylaminoimidazolecarboxamide formyltransferase / IMP cyclohydrolase: CJ010_18130.
11. 1-(5'-Phosphoribosyl)-5-formamido-4-imidazolecarboxamide <=> IMP. IMP + H2O <=> 1-(5'-Phosphoribosyl)-5-formamido-4-imidazolecarboxamide (R01127, EC 3.5.4.10). Catalysed by phosphoribosylaminoimidazolecarboxamide formyltransferase / IMP cyclohydrolase: CJ010_18130.

[Valine/isoleucine biosynthesis, pyruvate => valine / 2-oxobutanoate => isoleucine (module M00019, complete in this genome)]
1. Pyruvate <=> (S)-2-Acetolactate. (S)-2-Acetolactate + CO2 <=> 2 Pyruvate (R00226, EC 2.2.1.6). Catalysed by acetolactate synthase I/II/III large subunit: ilvB (CJ010_06270), CJ010_15405, CJ010_16565, ilvB (CJ010_19450); acetolactate synthase I/III small subunit: CJ010_06275, CJ010_19455.
2. (S)-2-Acetolactate <=> 3-Hydroxy-3-methyl-2-oxobutanoic acid (R05071, EC 1.1.1.86). Catalysed by ketol-acid reductoisomerase: CJ010_19460.
3. 3-Hydroxy-3-methyl-2-oxobutanoic acid => (R)-2,3-Dihydroxy-3-methylbutanoate. (R)-2,3-Dihydroxy-3-methylbutanoate + NADP+ <=> 3-Hydroxy-3-methyl-2-oxobutanoic acid + NADPH + H+ (R04440, EC 1.1.1.86). Catalysed by ketol-acid reductoisomerase: CJ010_19460.
Alternative to steps 2-3: (S)-2-Acetolactate => (R)-2,3-Dihydroxy-3-methylbutanoate. (R)-2,3-Dihydroxy-3-methylbutanoate + NADP+ <=> (S)-2-Acetolactate + NADPH + H+ (R04439, EC 1.1.1.86). Catalysed by ketol-acid reductoisomerase: CJ010_19460.
4. (R)-2,3-Dihydroxy-3-methylbutanoate <=> 3-Methyl-2-oxobutanoic acid. (R)-2,3-Dihydroxy-3-methylbutanoate <=> 3-Methyl-2-oxobutanoic acid + H2O (R04441, EC 4.2.1.9). Catalysed by dihydroxy-acid dehydratase: CJ010_04045.
5. 3-Methyl-2-oxobutanoic acid <=> L-Valine. L-Valine + 2-Oxoglutarate <=> 3-Methyl-2-oxobutanoic acid + L-Glutamate (R01214, EC 2.6.1.42). Catalysed by branched-chain amino acid aminotransferase: CJ010_00955, CJ010_17460.
6. New starting compound: 2-Oxobutanoate <=> (S)-2-Aceto-2-hydroxybutanoate. Pyruvate + 2-Oxobutanoate <=> (S)-2-Aceto-2-hydroxybutanoate + CO2 (R08648, EC 2.2.1.6). Catalysed by acetolactate synthase I/II/III large subunit: ilvB, CJ010_15405, CJ010_16565; acetolactate synthase I/III small subunit: CJ010_06275, CJ010_19455.
7. (S)-2-Aceto-2-hydroxybutanoate <=> (R)-3-Hydroxy-3-methyl-2-oxopentanoate (R05069, EC 1.1.1.86). Catalysed by ketol-acid reductoisomerase: CJ010_19460.
8. (R)-3-Hydroxy-3-methyl-2-oxopentanoate => (R)-2,3-Dihydroxy-3-methylpentanoate. (R)-2,3-Dihydroxy-3-methylpentanoate + NADP+ <=> (R)-3-Hydroxy-3-methyl-2-oxopentanoate + NADPH + H+ (R05068, EC 1.1.1.86). Catalysed by ketol-acid reductoisomerase: CJ010_19460.
9. (R)-2,3-Dihydroxy-3-methylpentanoate <=> (S)-3-Methyl-2-oxopentanoic acid. (R)-2,3-Dihydroxy-3-methylpentanoate <=> (S)-3-Methyl-2-oxopentanoic acid + H2O (R05070, EC 4.2.1.9). Catalysed by dihydroxy-acid dehydratase: CJ010_04045.
10. (S)-3-Methyl-2-oxopentanoic acid <=> L-Isoleucine. L-Isoleucine + 2-Oxoglutarate <=> (S)-3-Methyl-2-oxopentanoic acid + L-Glutamate (R02199, EC 2.6.1.42). Catalysed by branched-chain amino acid aminotransferase: CJ010_00955, CJ010_17460.

[Heme biosynthesis, plants and bacteria, glutamate => heme (module M00121, complete in this genome)]
1. L-Glutamate <=> L-Glutamyl-tRNA(Glu). tRNA(Glu) + L-Glutamate + ATP <=> L-Glutamyl-tRNA(Glu) + Diphosphate + AMP (R05578, EC 6.1.1.17). Catalysed by glutamyl-tRNA synthetase: CJ010_09140.
2. L-Glutamyl-tRNA(Glu) <=> (S)-4-Amino-5-oxopentanoate. L-Glutamyl-tRNA(Glu) + NADPH + H+ <=> (S)-4-Amino-5-oxopentanoate + tRNA(Glu) + NADP+ (R04109, EC 1.2.1.70). Catalysed by glutamyl-tRNA reductase: CJ010_05945.
3. (S)-4-Amino-5-oxopentanoate <=> 5-Aminolevulinate. 5-Aminolevulinate <=> (S)-4-Amino-5-oxopentanoate (R02272, EC 5.4.3.8). Catalysed by glutamate-1-semialdehyde 2,1-aminomutase: hemL (CJ010_21000).
4. 5-Aminolevulinate <=> Porphobilinogen. 2 5-Aminolevulinate <=> Porphobilinogen + 2 H2O (R00036, EC 4.2.1.24). Catalysed by porphobilinogen synthase: CJ010_17695.
5. Porphobilinogen <=> Hydroxymethylbilane. 4 Porphobilinogen + H2O <=> Hydroxymethylbilane + 4 Ammonia (R00084, EC 2.5.1.61). Catalysed by hydroxymethylbilane synthase: CJ010_06015.
6. Hydroxymethylbilane <=> Uroporphyrinogen III. Hydroxymethylbilane <=> Uroporphyrinogen III + H2O (R03165, EC 4.2.1.75). Catalysed by uroporphyrinogen-III synthase: CJ010_06020.
7. Uroporphyrinogen III <=> Coproporphyrinogen III. Uroporphyrinogen III <=> Coproporphyrinogen III + 4 CO2 (R03197, EC 4.1.1.37). Catalysed by uroporphyrinogen decarboxylase: CJ010_24940.
8. Coproporphyrinogen III <=> Protoporphyrinogen IX. Coproporphyrinogen III + Oxygen <=> Protoporphyrinogen IX + 2 CO2 + 2 H2O (R03220, EC 1.3.3.3). Catalysed by coproporphyrinogen III oxidase: CJ010_18140. Alternatively: Coproporphyrinogen III + 2 S-Adenosyl-L-methionine <=> Protoporphyrinogen IX + 2 CO2 + 2 L-Methionine + 2 5'-Deoxyadenosine (R06895, EC 1.3.98.3). Catalysed by oxygen-independent coproporphyrinogen III oxidase: hemN (CJ010_08480).
9. Protoporphyrinogen IX <=> Protoporphyrin. Protoporphyrinogen IX + 3 Acceptor <=> Protoporphyrin + 3 Reduced acceptor (R12605, EC 1.3.99.-). Catalysed by protoporphyrinogen IX oxidase: CJ010_21200.
10. Protoporphyrin <=> Heme. Protoporphyrin + Fe2+ <=> Heme + 2 H+ (R00310, EC 4.98.1.1). Catalysed by protoporphyrin/coproporphyrin ferrochelatase: CJ010_16300.

[Histidine biosynthesis, PRPP => histidine (module M00026, complete in this genome)]
1. 5-Phospho-alpha-D-ribose 1-diphosphate <=> 1-(5-Phospho-D-ribosyl)-ATP. 1-(5-Phospho-D-ribosyl)-ATP + Diphosphate <=> ATP + 5-Phospho-alpha-D-ribose 1-diphosphate (R01071, EC 2.4.2.17). Catalysed by ATP phosphoribosyltransferase: CJ010_04985; ATP phosphoribosyltransferase regulatory subunit: CJ010_05605.
2. 1-(5-Phospho-D-ribosyl)-ATP <=> Phosphoribosyl-AMP. 1-(5-Phospho-D-ribosyl)-ATP + H2O <=> Phosphoribosyl-AMP + Diphosphate (R04035, EC 3.6.1.31). Catalysed by phosphoribosyl-ATP pyrophosphohydrolase: CJ010_20420.
3. Phosphoribosyl-AMP <=> 5-(5-Phospho-D-ribosylaminoformimino)-1-(5-phosphoribosyl)-imidazole-4-carboxamide. Phosphoribosyl-AMP + H2O <=> 5-(5-Phospho-D-ribosylaminoformimino)-1-(5-phosphoribosyl)-imidazole-4-carboxamide (R04037, EC 3.5.4.19). Catalysed by phosphoribosyl-AMP cyclohydrolase: CJ010_20425.
4. 5-(5-Phospho-D-ribosylaminoformimino)-1-(5-phosphoribosyl)-imidazole-4-carboxamide <=> N-(5'-Phospho-D-1'-ribulosylformimino)-5-amino-1-(5''-phospho-D-ribosyl)-4-imidazolecarboxamide (R04640, EC 5.3.1.16). Catalysed by phosphoribosylformimino-5-aminoimidazole carboxamide ribotide isomerase: hisA (CJ010_20435).
5. N-(5'-Phospho-D-1'-ribulosylformimino)-5-amino-1-(5''-phospho-D-ribosyl)-4-imidazolecarboxamide <=> D-erythro-1-(Imidazol-4-yl)glycerol 3-phosphate. N-(5'-Phospho-D-1'-ribulosylformimino)-5-amino-1-(5''-phospho-D-ribosyl)-4-imidazolecarboxamide + L-Glutamine <=> D-erythro-1-(Imidazol-4-yl)glycerol 3-phosphate + 1-(5'-Phosphoribosyl)-5-amino-4-imidazolecarboxamide + L-Glutamate (R04558, EC 4.3.2.10). Catalysed by imidazole glycerol-phosphate synthase subunit HisF: CJ010_20430; imidazole glycerol-phosphate synthase subunit HisH: hisH (CJ010_20440).
6. D-erythro-1-(Imidazol-4-yl)glycerol 3-phosphate <=> 3-(Imidazol-4-yl)-2-oxopropyl phosphate. D-erythro-1-(Imidazol-4-yl)glycerol 3-phosphate <=> 3-(Imidazol-4-yl)-2-oxopropyl phosphate + H2O (R03457, EC 4.2.1.19). Catalysed by imidazoleglycerol-phosphate dehydratase: CJ010_20445.
7. 3-(Imidazol-4-yl)-2-oxopropyl phosphate <=> L-Histidinol phosphate. L-Histidinol phosphate + 2-Oxoglutarate <=> 3-(Imidazol-4-yl)-2-oxopropyl phosphate + L-Glutamate (R03243, EC 2.6.1.9). Catalysed by histidinol-phosphate aminotransferase: CJ010_06445, CJ010_20450.
8. L-Histidinol phosphate <=> L-Histidinol. L-Histidinol phosphate + H2O <=> L-Histidinol + Orthophosphate (R03013, EC 3.1.3.15). Catalysed by histidinol-phosphatase: hisN (CJ010_22170).
9. L-Histidinol <=> L-Histidinal. L-Histidinol + NAD+ <=> L-Histidinal + NADH + H+ (R03012, EC 1.1.1.23). Catalysed by histidinol dehydrogenase: hisD (CJ010_04990).
10. L-Histidinal <=> L-Histidine. L-Histidinal + H2O + NAD+ <=> L-Histidine + NADH + H+ (R01163, EC 1.1.1.23). Catalysed by histidinol dehydrogenase: hisD.

[Glycolysis (Embden-Meyerhof pathway), glucose => pyruvate (module M00001, complete in this genome)]
1. alpha-D-Glucose <=> alpha-D-Glucose 6-phosphate. ATP + alpha-D-Glucose <=> ADP + alpha-D-Glucose 6-phosphate (R01786, EC 2.7.1.2). Catalysed by glucokinase: CJ010_12055, CJ010_12065.
2. alpha-D-Glucose 6-phosphate <=> D-Fructose 6-phosphate (R13199, EC 5.3.1.9). Catalysed by glucose-6-phosphate isomerase: CJ010_12020.
3. D-Fructose 6-phosphate <=> D-Fructose 1,6-bisphosphate. ATP + D-Fructose 6-phosphate <=> ADP + D-Fructose 1,6-bisphosphate (R00756, EC 2.7.1.11). Catalysed by ATP-dependent phosphofructokinase / diphosphate-dependent phosphofructokinase: CJ010_09115.
4. D-Fructose 1,6-bisphosphate <=> Glycerone phosphate + D-Glyceraldehyde 3-phosphate (R01068, EC 4.1.2.13). Catalysed by fructose-bisphosphate aldolase, class II: CJ010_17805.
5. Glycerone phosphate <=> D-Glyceraldehyde 3-phosphate. D-Glyceraldehyde 3-phosphate <=> Glycerone phosphate (R01015, EC 5.3.1.1). Catalysed by triosephosphate isomerase (TIM): CJ010_08705.
6. D-Glyceraldehyde 3-phosphate <=> 3-Phospho-D-glyceroyl phosphate. D-Glyceraldehyde 3-phosphate + Orthophosphate + NAD+ <=> 3-Phospho-D-glyceroyl phosphate + NADH + H+ (R01061, EC 1.2.1.12). Catalysed by glyceraldehyde 3-phosphate dehydrogenase (phosphorylating): gap (CJ010_17775).
7. 3-Phospho-D-glyceroyl phosphate <=> 3-Phospho-D-glycerate. ATP + 3-Phospho-D-glycerate <=> ADP + 3-Phospho-D-glyceroyl phosphate (R01512, EC 2.7.2.3). Catalysed by phosphoglycerate kinase: pgk (CJ010_17785).
8. 3-Phospho-D-glycerate <=> 2-Phospho-D-glycerate. 2-Phospho-D-glycerate <=> 3-Phospho-D-glycerate (R01518, EC 5.4.2.11). Catalysed by 2,3-bisphosphoglycerate-dependent phosphoglycerate mutase: gpmA (CJ010_17630); 2,3-bisphosphoglycerate-dependent phosphoglycerate mutase: CJ010_17580.
9. 2-Phospho-D-glycerate <=> Phosphoenolpyruvate. 2-Phospho-D-glycerate <=> Phosphoenolpyruvate + H2O (R00658, EC 4.2.1.11). Catalysed by enolase 1/2/3: CJ010_07045, CJ010_11975, CJ010_13625.
10. Phosphoenolpyruvate <=> Pyruvate. ATP + Pyruvate <=> ADP + Phosphoenolpyruvate (R00200, EC 2.7.1.40). Catalysed by pyruvate kinase: pyk (CJ010_07010), pyk (CJ010_11985), pyk (CJ010_17800).

[Lysine biosynthesis, succinyl-DAP pathway, aspartate => lysine (module M00016, complete in this genome)]
1. L-Aspartate <=> 4-Phospho-L-aspartate. ATP + L-Aspartate <=> ADP + 4-Phospho-L-aspartate (R00480, EC 2.7.2.4). Catalysed by aspartate kinase: CJ010_19255.
2. 4-Phospho-L-aspartate <=> L-Aspartate 4-semialdehyde. L-Aspartate 4-semialdehyde + Orthophosphate + NADP+ <=> 4-Phospho-L-aspartate + NADPH + H+ (R02291, EC 1.2.1.11). Catalysed by aspartate-semialdehyde dehydrogenase: asd (CJ010_06310).
3. L-Aspartate 4-semialdehyde <=> (2S,4S)-4-Hydroxy-2,3,4,5-tetrahydrodipicolinate. L-Aspartate 4-semialdehyde + Pyruvate <=> (2S,4S)-4-Hydroxy-2,3,4,5-tetrahydrodipicolinate + H2O (R10147, EC 4.3.3.7). Catalysed by 4-hydroxy-tetrahydrodipicolinate synthase: CJ010_06610.
4. (2S,4S)-4-Hydroxy-2,3,4,5-tetrahydrodipicolinate <=> 2,3,4,5-Tetrahydrodipicolinate. 2,3,4,5-Tetrahydrodipicolinate + NAD+ + H2O <=> (2S,4S)-4-Hydroxy-2,3,4,5-tetrahydrodipicolinate + NADH + H+ (R04198, EC 1.17.1.8). Catalysed by 4-hydroxy-tetrahydrodipicolinate reductase: CJ010_16270. Alternatively: 2,3,4,5-Tetrahydrodipicolinate + NADP+ + H2O <=> (2S,4S)-4-Hydroxy-2,3,4,5-tetrahydrodipicolinate + NADPH + H+ (R04199, EC 1.17.1.8). Catalysed by 4-hydroxy-tetrahydrodipicolinate reductase: CJ010_16270.
5. 2,3,4,5-Tetrahydrodipicolinate <=> N-Succinyl-2-L-amino-6-oxoheptanedioate. Succinyl-CoA + 2,3,4,5-Tetrahydrodipicolinate + H2O <=> CoA + N-Succinyl-2-L-amino-6-oxoheptanedioate (R04365, EC 2.3.1.117). Catalysed by 2,3,4,5-tetrahydropyridine-2,6-dicarboxylate N-succinyltransferase: dapD (CJ010_13040).
6. N-Succinyl-2-L-amino-6-oxoheptanedioate <=> N-Succinyl-LL-2,6-diaminoheptanedioate. N-Succinyl-LL-2,6-diaminoheptanedioate + 2-Oxoglutarate <=> N-Succinyl-2-L-amino-6-oxoheptanedioate + L-Glutamate (R04475, EC 2.6.1.17). Catalysed by acetylornithine/N-succinyldiaminopimelate aminotransferase: CJ010_07365, CJ010_13860; N-succinyldiaminopimelate aminotransferase: CJ010_13035.
7. N-Succinyl-LL-2,6-diaminoheptanedioate <=> LL-2,6-Diaminoheptanedioate. N-Succinyl-LL-2,6-diaminoheptanedioate + H2O <=> Succinate + LL-2,6-Diaminoheptanedioate (R02734, EC 3.5.1.18). Catalysed by succinyl-diaminopimelate desuccinylase: CJ010_13050.
8. LL-2,6-Diaminoheptanedioate <=> meso-2,6-Diaminoheptanedioate (R02735, EC 5.1.1.7). Catalysed by diaminopimelate epimerase: CJ010_03835.
9. meso-2,6-Diaminoheptanedioate <=> L-Lysine. meso-2,6-Diaminoheptanedioate <=> L-Lysine + CO2 (R00451, EC 4.1.1.20). Catalysed by diaminopimelate decarboxylase: CJ010_20015, lysA (CJ010_22365).

[Cobalamin biosynthesis, cobyrinate a,c-diamide => cobalamin (module M00122, complete in this genome)]
1. Cob(II)yrinate a,c diamide <=> Adenosyl cobyrinate a,c diamide. 2 ATP + 2 Cob(II)yrinate a,c diamide + [Reduced NADPH---hemoprotein reductase] <=> 2 Triphosphate + 2 Adenosyl cobyrinate a,c diamide + [Oxidized NADPH---hemoprotein reductase] (R12184, EC 2.5.1.17). Catalysed by cob(I)alamin adenosyltransferase: CJ010_17495; cob(I)alamin adenosyltransferase: cobO (CJ010_21525).
2. Adenosyl cobyrinate a,c diamide <=> Adenosyl cobyrinate hexaamide. Adenosyl cobyrinate a,c diamide + 4 L-Glutamine + 4 ATP + 4 H2O <=> Adenosyl cobyrinate hexaamide + 4 L-Glutamate + 4 Orthophosphate + 4 ADP (R05225, EC 6.3.5.10). Catalysed by adenosylcobyric acid synthase: CJ010_21310.
3. Adenosyl cobyrinate hexaamide <=> Adenosyl cobinamide. ATP + Adenosyl cobyrinate hexaamide + (R)-1-Aminopropan-2-ol <=> ADP + Orthophosphate + Adenosyl cobinamide (R07302, EC 6.3.1.10). Catalysed by cobalamin biosynthesis protein CobC: CJ010_21320; adenosylcobinamide-phosphate synthase: CJ010_13775, CJ010_21315.
4. Adenosyl cobinamide <=> Adenosyl cobinamide phosphate. Adenosyl cobinamide + ATP <=> Adenosyl cobinamide phosphate + ADP (R05221, EC 2.7.1.156). Catalysed by adenosylcobinamide kinase / adenosylcobinamide-phosphate guanylyltransferase: CJ010_21545. Alternatively: Adenosyl cobinamide + GTP <=> Adenosyl cobinamide phosphate + GDP (R06558, EC 2.7.1.156). Catalysed by adenosylcobinamide kinase / adenosylcobinamide-phosphate guanylyltransferase: CJ010_21545.
Alternative to steps 3-4: Adenosyl cobyrinate hexaamide <=> Adenosyl cobinamide phosphate. Adenosyl cobyrinate hexaamide + D-1-Aminopropan-2-ol O-phosphate + ATP <=> Adenosyl cobinamide phosphate + ADP + Orthophosphate (R06529, EC 6.3.1.10). Catalysed by cobalamin biosynthesis protein CobC: CJ010_21320; adenosylcobinamide-phosphate synthase: CJ010_13775, CJ010_21315.
5. Adenosyl cobinamide phosphate <=> Adenosine-GDP-cobinamide. Adenosyl cobinamide phosphate + GTP <=> Adenosine-GDP-cobinamide + Diphosphate (R05222, EC 2.7.7.62). Catalysed by adenosylcobinamide kinase / adenosylcobinamide-phosphate guanylyltransferase: CJ010_21545.
6. New starting compound: Dimethylbenzimidazole <=> N1-(5-Phospho-alpha-D-ribosyl)-5,6-dimethylbenzimidazole. Nicotinate D-ribonucleotide + Dimethylbenzimidazole <=> Nicotinate + N1-(5-Phospho-alpha-D-ribosyl)-5,6-dimethylbenzimidazole + H+ (R04148, EC 2.4.2.21). Catalysed by nicotinate-nucleotide--dimethylbenzimidazole phosphoribosyltransferase: cobT (CJ010_21560).
7. N1-(5-Phospho-alpha-D-ribosyl)-5,6-dimethylbenzimidazole <=> alpha-Ribazole. N1-(5-Phospho-alpha-D-ribosyl)-5,6-dimethylbenzimidazole + H2O <=> alpha-Ribazole + Orthophosphate (R04594, EC 3.1.3.73). Catalysed by alpha-ribazole phosphatase: CJ010_21570.
8. Adenosine-GDP-cobinamide + alpha-Ribazole <=> Cobamide coenzyme. Cobamide coenzyme + GMP <=> Adenosine-GDP-cobinamide + alpha-Ribazole (R05223, EC 2.7.8.26). Catalysed by adenosylcobinamide-GDP ribazoletransferase: CJ010_21565.

[Pimeloyl-ACP biosynthesis, BioC-BioH pathway, malonyl-ACP => pimeloyl-ACP (module M00572, complete in this genome)]
1. Malonyl-[acyl-carrier protein] <=> Malonyl-[acp] methyl ester. S-Adenosyl-L-methionine + Malonyl-[acyl-carrier protein] <=> S-Adenosyl-L-homocysteine + Malonyl-[acp] methyl ester (R09543, EC 2.1.1.197). Catalysed by malonyl-CoA O-methyltransferase: CJ010_12420, CJ010_17680.
2. Malonyl-[acp] methyl ester <=> 3-Ketoglutaryl-[acp] methyl ester. Malonyl-[acp] methyl ester + Malonyl-[acyl-carrier protein] <=> 3-Ketoglutaryl-[acp] methyl ester + CO2 + Acyl-carrier protein (R10115, EC 2.3.1.179, 2.3.1.41). Catalysed by 3-oxoacyl-[acyl-carrier-protein] synthase I: CJ010_01785, CJ010_24395, CJ010_24555; 3-oxoacyl-[acyl-carrier-protein] synthase II: fabF.
3. 3-Ketoglutaryl-[acp] methyl ester <=> 3-Hydroxyglutaryl-[acp] methyl ester. 3-Ketoglutaryl-[acp] methyl ester + NADPH + H+ <=> 3-Hydroxyglutaryl-[acp] methyl ester + NADP+ (R10116, EC 1.1.1.100). Catalysed by 3-oxoacyl-[acyl-carrier protein] reductase: CJ010_02150, fabG, CJ010_22165, CJ010_24570.
4. 3-Hydroxyglutaryl-[acp] methyl ester <=> Enoylglutaryl-[acp] methyl ester. 3-Hydroxyglutaryl-[acp] methyl ester <=> Enoylglutaryl-[acp] methyl ester + H2O (R10117, EC 4.2.1.59). Catalysed by 3-hydroxyacyl-[acyl-carrier-protein] dehydratase: fabZ.
5. Enoylglutaryl-[acp] methyl ester <=> Glutaryl-[acp] methyl ester. Enoylglutaryl-[acp] methyl ester + NADPH + H+ <=> Glutaryl-[acp] methyl ester + NADP+ (R10118, EC 1.3.1.10). Catalysed by enoyl-[acyl-carrier protein] reductase I: CJ010_09605, CJ010_13555.
6. Glutaryl-[acp] methyl ester <=> 3-Ketopimeloyl-[acp] methyl ester. Glutaryl-[acp] methyl ester + Malonyl-[acyl-carrier protein] <=> 3-Ketopimeloyl-[acp] methyl ester + CO2 + Acyl-carrier protein (R10119, EC 2.3.1.179, 2.3.1.41). Catalysed by 3-oxoacyl-[acyl-carrier-protein] synthase I: CJ010_01785, CJ010_24395, CJ010_24555; 3-oxoacyl-[acyl-carrier-protein] synthase II: fabF.
7. 3-Ketopimeloyl-[acp] methyl ester <=> 3-Hydroxypimeloyl-[acp] methyl ester. 3-Ketopimeloyl-[acp] methyl ester + NADPH + H+ <=> 3-Hydroxypimeloyl-[acp] methyl ester + NADP+ (R10120, EC 1.1.1.100). Catalysed by 3-oxoacyl-[acyl-carrier protein] reductase: CJ010_02150, fabG, CJ010_22165, CJ010_24570.
8. 3-Hydroxypimeloyl-[acp] methyl ester <=> Enoylpimeloyl-[acp] methyl ester. 3-Hydroxypimeloyl-[acp] methyl ester <=> Enoylpimeloyl-[acp] methyl ester + H2O (R10121, EC 4.2.1.59). Catalysed by 3-hydroxyacyl-[acyl-carrier-protein] dehydratase: fabZ.
9. Enoylpimeloyl-[acp] methyl ester <=> Pimeloyl-[acyl-carrier protein] methyl ester. Enoylpimeloyl-[acp] methyl ester + NADPH + H+ <=> Pimeloyl-[acyl-carrier protein] methyl ester + NADP+ (R10122, EC 1.3.1.10). Catalysed by enoyl-[acyl-carrier protein] reductase I: CJ010_09605, CJ010_13555.
10. Pimeloyl-[acyl-carrier protein] methyl ester <=> Pimeloyl-[acyl-carrier protein]. Pimeloyl-[acyl-carrier protein] methyl ester + H2O <=> Pimeloyl-[acyl-carrier protein] + Methanol (R09725, EC 3.1.1.85). Catalysed by pimeloyl-[acyl-carrier protein] methyl ester esterase: CJ010_12415.

[Gluconeogenesis, oxaloacetate => fructose-6P (module M00003, complete in this genome)]
1. Oxaloacetate <=> Phosphoenolpyruvate. GTP + Oxaloacetate <=> GDP + Phosphoenolpyruvate + CO2 (R00431, EC 4.1.1.32). Catalysed by phosphoenolpyruvate carboxykinase (GTP): CJ010_05000. Alternatively: ITP + Oxaloacetate <=> IDP + Phosphoenolpyruvate + CO2 (R00726, EC 4.1.1.32). Catalysed by phosphoenolpyruvate carboxykinase (GTP): CJ010_05000.
2. Phosphoenolpyruvate <=> 2-Phospho-D-glycerate. Reaction R00658 (CJ010_07045, CJ010_11975, CJ010_13625), as in step 9 of module M00001.
3. 2-Phospho-D-glycerate <=> 3-Phospho-D-glycerate. Reaction R01518 (gpmA, CJ010_17580), as in step 8 of module M00001.
4. 3-Phospho-D-glycerate <=> 3-Phospho-D-glyceroyl phosphate. Reaction R01512 (pgk), as in step 7 of module M00001.
5. 3-Phospho-D-glyceroyl phosphate <=> D-Glyceraldehyde 3-phosphate. Reaction R01061 (gap), as in step 6 of module M00001.
6. D-Glyceraldehyde 3-phosphate <=> Glycerone phosphate. Reaction R01015 (CJ010_08705), as in step 5 of module M00001.
7. Glycerone phosphate + D-Glyceraldehyde 3-phosphate <=> D-Fructose 1,6-bisphosphate. Reaction R01068 (CJ010_17805), as in step 4 of module M00001.
8. D-Fructose 1,6-bisphosphate <=> D-Fructose 6-phosphate. D-Fructose 1,6-bisphosphate + H2O <=> D-Fructose 6-phosphate + Orthophosphate (R00762, EC 3.1.3.11). Catalysed by fructose-1,6-bisphosphatase I: CJ010_05785.

[Ubiquinone biosynthesis, prokaryotes, chorismate (+ polyprenyl-PP) => ubiquinol (module M00117, complete in this genome)]
1. Chorismate <=> 4-Hydroxybenzoate. 4-Hydroxybenzoate + Pyruvate <=> Chorismate (R01302, EC 4.1.3.40). Catalysed by chorismate lyase: CJ010_03260; chorismate lyase / 3-hydroxybenzoate synthase: CJ010_24600.
2. 4-Hydroxybenzoate + all-trans-Polyprenyl diphosphate <=> 4-Hydroxy-3-polyprenylbenzoate. all-trans-Polyprenyl diphosphate + 4-Hydroxybenzoate <=> 4-Hydroxy-3-polyprenylbenzoate + Diphosphate (R05000, EC 2.5.1.39). Catalysed by 4-hydroxybenzoate polyprenyltransferase: CJ010_03265.
3. 4-Hydroxy-3-polyprenylbenzoate <=> 2-Polyprenylphenol. 2-Polyprenylphenol + CO2 <=> 4-Hydroxy-3-polyprenylbenzoate (R04985, EC 4.1.1.98). Catalysed by 4-hydroxy-3-polyprenylbenzoate decarboxylase: CJ010_22385; flavin prenyltransferase: CJ010_24040.
4. 2-Polyprenylphenol <=> 2-Polyprenyl-6-hydroxyphenol. 2-Polyprenylphenol + NADPH + H+ + Oxygen <=> 2-Polyprenyl-6-hydroxyphenol + NADP+ + H2O (R08768, EC 1.14.13.240). Catalysed by 2-polyprenylphenol 6-hydroxylase: CJ010_04525.
5. 2-Polyprenyl-6-hydroxyphenol <=> 2-Polyprenyl-6-methoxyphenol. 2-Polyprenyl-6-hydroxyphenol + S-Adenosyl-L-methionine <=> 2-Polyprenyl-6-methoxyphenol + S-Adenosyl-L-homocysteine (R08769, EC 2.1.1.222). Catalysed by 2-polyprenyl-6-hydroxyphenyl methylase / 3-demethylubiquinone-9 3-methyltransferase: CJ010_16330.
6. 2-Polyprenyl-6-methoxyphenol <=> 2-Methoxy-6-all-trans-polyprenyl-1,4-benzoquinol. 2-Polyprenyl-6-methoxyphenol + Oxygen <=> 2-Methoxy-6-all-trans-polyprenyl-1,4-benzoquinol + H2O (R12658, EC 1.14.13.-). Catalysed by 2-octaprenyl-6-methoxyphenol hydroxylase: CJ010_18115.
7. 2-Methoxy-6-all-trans-polyprenyl-1,4-benzoquinol <=> 5-Methoxy-2-methyl-3-(all-trans-polyprenyl)benzene-1,4-diol. S-Adenosyl-L-methionine + 2-Methoxy-6-all-trans-polyprenyl-1,4-benzoquinol <=> S-Adenosyl-L-homocysteine + 5-Methoxy-2-methyl-3-(all-trans-polyprenyl)benzene-1,4-diol (R09737, EC 2.1.1.201). Catalysed by demethylmenaquinone methyltransferase / 2-methoxy-6-polyprenyl-1,4-benzoquinol methylase: CJ010_01105, CJ010_24740.
8. 5-Methoxy-2-methyl-3-(all-trans-polyprenyl)benzene-1,4-diol <=> 3-Demethylubiquinol. 5-Methoxy-2-methyl-3-(all-trans-polyprenyl)benzene-1,4-diol + Reduced acceptor + Oxygen <=> 3-Demethylubiquinol + Acceptor + H2O (R12067, EC 1.14.99.60). Catalysed by 3-demethoxyubiquinol 3-hydroxylase: CJ010_17375.
9. 3-Demethylubiquinol <=> Ubiquinol. S-Adenosyl-L-methionine + 3-Demethylubiquinol <=> S-Adenosyl-L-homocysteine + Ubiquinol (R12657, EC 2.1.1.64). Catalysed by 2-polyprenyl-6-hydroxyphenyl methylase / 3-demethylubiquinone-9 3-methyltransferase: CJ010_16330.

[Deoxyribonucleotide biosynthesis, ADP/GDP/CDP/UDP => dATP/dGTP/dCTP/dUTP (module M00053, complete in this genome)]
1. ADP <=> dADP. dADP + Thioredoxin disulfide + H2O <=> Thioredoxin + ADP (R02017, EC 1.17.4.1). Catalysed by ribonucleoside-diphosphate reductase alpha chain: CJ010_08795, CJ010_21430; ribonucleoside-diphosphate reductase beta chain: CJ010_21435.
2. dADP <=> dATP. ATP + dADP <=> ADP + dATP (R01137, EC 2.7.4.6). Catalysed by nucleoside-diphosphate kinase: CJ010_05535.
3. New starting compound: GDP <=> dGDP. dGDP + Thioredoxin disulfide + H2O <=> GDP + Thioredoxin (R02019, EC 1.17.4.1). Catalysed by ribonucleoside-diphosphate reductase alpha chain: CJ010_08795, CJ010_21430; ribonucleoside-diphosphate reductase beta chain: CJ010_21435.
4. dGDP <=> dGTP. ATP + dGDP <=> ADP + dGTP (R01857, EC 2.7.4.6). Catalysed by nucleoside-diphosphate kinase: CJ010_05535.
5. New starting compound: CDP <=> dCDP. dCDP + Thioredoxin disulfide + H2O <=> Thioredoxin + CDP (R02024, EC 1.17.4.1). Catalysed by ribonucleoside-diphosphate reductase alpha chain: CJ010_08795, CJ010_21430; ribonucleoside-diphosphate reductase beta chain: CJ010_21435.
6. dCDP <=> dCTP. ATP + dCDP <=> ADP + dCTP (R02326, EC 2.7.4.6). Catalysed by nucleoside-diphosphate kinase: CJ010_05535.
7. New starting compound: UDP <=> dUDP. dUDP + Thioredoxin disulfide + H2O <=> Thioredoxin + UDP (R02018, EC 1.17.4.1). Catalysed by ribonucleoside-diphosphate reductase alpha chain: CJ010_08795, CJ010_21430; ribonucleoside-diphosphate reductase beta chain: CJ010_21435.
8. dUDP <=> dUTP. ATP + dUDP <=> ADP + dUTP (R02331, EC 2.7.4.6). Catalysed by nucleoside-diphosphate kinase: CJ010_05535.

[Ubiquinone biosynthesis, O2-independent, prokaryotes, chorismate (+ polyprenyl-PP) => ubiquinol (module M00989, complete in this genome)]
1. Chorismate <=> 4-Hydroxybenzoate. Reaction R01302 (CJ010_03260, CJ010_24600), as in step 1 of module M00117.
2. 4-Hydroxybenzoate + all-trans-Polyprenyl diphosphate <=> 4-Hydroxy-3-polyprenylbenzoate. Reaction R05000 (CJ010_03265), as in step 2 of module M00117.
3. 4-Hydroxy-3-polyprenylbenzoate <=> 2-Polyprenylphenol. Reaction R04985 (CJ010_22385, CJ010_24040), as in step 3 of module M00117.
4. 2-Polyprenylphenol <=> 2-Polyprenyl-6-hydroxyphenol. 2-Polyprenylphenol + Prephenate + Acceptor <=> 2-Polyprenyl-6-hydroxyphenol + Phenylpyruvate + CO2 + Reduced acceptor (R13439, EC 1.97.1.15). Catalysed by 2-(all-trans-polyprenyl)phenol 6-hydroxylase (prephenate) UbiU: CJ010_02425; 2-(all-trans-polyprenyl)phenol 6-hydroxylase (prephenate) UbiV: CJ010_02420.
5. 2-Polyprenyl-6-hydroxyphenol <=> 2-Polyprenyl-6-methoxyphenol. Reaction R08769 (CJ010_16330), as in step 5 of module M00117.
6. 2-Polyprenyl-6-methoxyphenol <=> 2-Methoxy-6-all-trans-polyprenyl-1,4-benzoquinol. 2-Polyprenyl-6-methoxyphenol + Prephenate + Acceptor <=> 2-Methoxy-6-all-trans-polyprenyl-1,4-benzoquinol + Phenylpyruvate + CO2 + Reduced acceptor (R13440, EC 1.97.1.15). Catalysed by 2-(all-trans-polyprenyl)phenol 6-hydroxylase (prephenate) UbiU: CJ010_02425; 2-(all-trans-polyprenyl)phenol 6-hydroxylase (prephenate) UbiV: CJ010_02420.
7. 2-Methoxy-6-all-trans-polyprenyl-1,4-benzoquinol <=> 5-Methoxy-2-methyl-3-(all-trans-polyprenyl)benzene-1,4-diol. Reaction R09737 (CJ010_01105, CJ010_24740), as in step 7 of module M00117.
8. 5-Methoxy-2-methyl-3-(all-trans-polyprenyl)benzene-1,4-diol <=> 3-Demethylubiquinol. 5-Methoxy-2-methyl-3-(all-trans-polyprenyl)benzene-1,4-diol + Prephenate + Acceptor <=> 3-Demethylubiquinol + Phenylpyruvate + CO2 + Reduced acceptor (R13441, EC 1.97.1.15). Catalysed by 2-(all-trans-polyprenyl)phenol 6-hydroxylase (prephenate) UbiU: CJ010_02425; 2-(all-trans-polyprenyl)phenol 6-hydroxylase (prephenate) UbiV: CJ010_02420.
9. 3-Demethylubiquinol <=> Ubiquinol. Reaction R12657 (CJ010_16330), as in step 9 of module M00117.

[PreQ1 biosynthesis, GTP => 7-Aminomethyl-7-deazaguanine (module M00988, complete in this genome)]
1. GTP <=> Formamidopyrimidine nucleoside triphosphate. Reaction R00428 (CJ010_13570, CJ010_07375), as in step 1 of module M00126.
2. Formamidopyrimidine nucleoside triphosphate <=> 2,5-Diaminopyrimidine nucleoside triphosphate. Reaction R05046 (CJ010_13570, CJ010_07375), as in step 2 of module M00126.
3. 2,5-Diaminopyrimidine nucleoside triphosphate <=> 2,5-Diamino-6-(5'-triphosphoryl-3',4'-trihydroxy-2'-oxopentyl)-amino-4-oxopyrimidine. Reaction R05048 (CJ010_13570, CJ010_07375), as in step 3 of module M00126.
4. 2,5-Diamino-6-(5'-triphosphoryl-3',4'-trihydroxy-2'-oxopentyl)-amino-4-oxopyrimidine <=> 7,8-Dihydroneopterin 3'-triphosphate. Reaction R04639 (CJ010_13570, CJ010_07375), as in step 4 of module M00126.
5. 7,8-Dihydroneopterin 3'-triphosphate <=> 6-Carboxy-5,6,7,8-tetrahydropterin. 7,8-Dihydroneopterin 3'-triphosphate + H2O <=> 6-Carboxy-5,6,7,8-tetrahydropterin + Acetaldehyde + Triphosphate (R09959, EC 4.1.2.50). Catalysed by 6-pyruvoyltetrahydropterin/6-carboxytetrahydropterin synthase: queD (CJ010_19270).
6. 6-Carboxy-5,6,7,8-tetrahydropterin <=> 7-Carboxy-7-carbaguanine. 6-Carboxy-5,6,7,8-tetrahydropterin <=> 7-Carboxy-7-carbaguanine + Ammonia (R10002, EC 4.3.99.3). Catalysed by 7-carboxy-7-deazaguanine synthase: CJ010_02785.
7. 7-Carboxy-7-carbaguanine <=> 7-Cyano-7-carbaguanine. 2 ATP + Ammonia + 7-Carboxy-7-carbaguanine <=> 2 AMP + 2 Diphosphate + 7-Cyano-7-carbaguanine (R09978, EC 6.3.4.20). Catalysed by 7-cyano-7-deazaguanine synthase: queC (CJ010_02780).
